2702.191 (emmamglass/bacterialvaginosis_interactions): Pyrimidine metabolism
Organism: Gardnerella vaginalis
36 reactions and 36 genes.
The model file names no subsystems; reactions are grouped by the subsystem or pathway that their identifiers have in BiGG, VMH, KEGG or MetaCyc, so a group may be only a fragment of its pathway.
Identifiers like gvg:HMPREF0421_20750 are KEGG genes, often of other species, which seem to stand in for this genome's matching genes.

reaction | equation | compartment | EC | gene rule | PMID
ODCase | Orotidylic acid + H+ -> CO2 + UMP | cytosol | 4.1.1.23 | gvg:HMPREF0421_20750 or gvh:HMPREF9231_0805 | -
Rxnqt-4150 | H2O + UMP -> Uridine + Phosphate | cytosol | 3.1.3.5 | bih:BIP78_1623 | -
Uridine:Phosphate Alpha-D-Ribosyltransferase | Phosphate + Uridine <-> Uracil + Ribose 1-phosphate | cytosol | 2.4.2.2, 2.4.2.3 | psyt:DSAG12_03462 | -
deoxyuridine:orthophosphate 2-deoxy-D-ribosyltransferase | Phosphate + Deoxyuridine <-> Uracil + deoxyribose-1-phosphate | cytosol | 2.4.2.1, 2.4.2.23, 2.4.2.3 | psyt:DSAG12_03462 | -
UMP diphosphorylase | Uracil + PRPP -> PPi + H+ + UMP | cytosol | 2.4.2.9 | gvg:HMPREF0421_20089 | -
Ump Kinase | ATP + H+ + UMP <-> ADP + UDP | cytosol | 2.7.4.14, 2.7.4.22, 2.7.4.4 | gvg:HMPREF0421_20809 or ske:Sked_19860 | -
dUTP:uridine 5'-phosphotransferase | Uridine + dUTP <-> H+ + UMP + dUDP | cytosol | 2.7.1.48 | - | -
2'-Deoxyuridine 5'-diphosphate:oxidized-thioredoxin | UDP + trdrd <-> dUDP + H2O + trdox | cytosol | 1.17.4.1 | gvh:HMPREF9231_0189 or gvg:HMPREF0421_21333 or jpo:G7058_09485 or mev:Metev_0772 | -
ATP:dUMP phosphotransferase | ATP + H+ + dUMP <-> ADP + dUDP | cytosol | 2.7.4.4, 2.7.4.9 | gvh:HMPREF9231_1283 | -
Thioredoxin Reductase (Nadph) | trdox + NADPH + H+ <-> trdrd + NADP | cytosol | 1.6.4.5, 1.8.1.9 | cmr:Cycma_1744 or tvo:TVG1183005 or gvg:HMPREF0421_20118 or tsm:ASU32_13775 | -
2'-Deoxycytidine diphosphate:oxidized-thioredoxin 2'-oxidoreductase | CDP + trdrd <-> dCDP + H2O + trdox | cytosol | 1.17.4.1 | gvh:HMPREF9231_0189 or gvg:HMPREF0421_21333 or jpo:G7058_09485 or mev:Metev_0772 | -
Cytidylate Kinase | ATP + H+ + dCMP <-> ADP + dCDP | cytosol | 2.7.4.14, 2.7.4.25 | ske:Sked_19860 | -
Cytidine Deaminase | H2O + H+ + Cytidine <-> NH3 + Uridine | cytosol | 3.5.4.5 | mcu:HMPREF0573_11778 | -
5'-Nucleotidase (Dcmp) | dCMP + H2O -> Deoxycytidine + Phosphate | cytosol | 3.1.3.-, 3.1.3.5 | bih:BIP78_1623 | -
Deoxycytidine aminohydrolase | H2O + H+ + Deoxycytidine <-> NH3 + Deoxyuridine | cytosol | 3.5.4.14, 3.5.4.5 | mcu:HMPREF0573_11778 | -
Cytidine-5'-Monophosphate Phosphohydrolase | CMP + H2O -> Cytidine + Phosphate | cytosol | 3.1.3.5, 3.1.3.91 | bih:BIP78_1623 | -
dTTP:cytidine 5'-phosphotransferase | TTP + Cytidine <-> CMP + H+ + dTDP | cytosol | 2.7.1.48 | - | -
Thymidylate Kinase | ATP + H+ + dTMP <-> dTDP + ADP | cytosol | 2.7.4.12, 2.7.4.13, 2.7.4.9 | gvh:HMPREF9231_1283 | -
Dctp Deaminase | dCTP + H2O + H+ <-> NH3 + dUTP | cytosol | 3.5.4.13 | gvg:HMPREF0421_20194 | -
Dutp Pyrophosphatase | dUTP + H2O -> dUMP + PPi + 2 H+ | cytosol | 3.6.1.19, 3.6.1.23 | hadh:FRZ61_49710 or gvh:HMPREF9231_1158 or gvg:HMPREF0421_20624 or cst:CLOST_0588 | -
5'-Nucleotidase (Dump) | H2O + dUMP -> Deoxyuridine + Phosphate | cytosol | 3.1.3.5 | bih:BIP78_1623 | -
5,10-Methylenetetrahydrofolate:dUMP C-methyltransferase | 5-10-Methylenetetrahydrofolate + dUMP -> dTMP + Dihydrofolate | cytosol | 2.1.1.45 | gvg:HMPREF0421_20547 | -
5'-nucleotidase (dTMP) | dTMP + H2O -> Thymidine + Phosphate | cytosol | 3.1.3.35, 3.1.3.5 | bih:BIP78_1623 | -
OPRT | PPi + H+ + Orotidylic acid <-> Orotate + PRPP | cytosol | 2.4.2.10 | gvh:HMPREF9231_0811 or bla:BLA_0674 | -
(S)-Dihydroorotate:Nad+ Oxidoreductase | S-Dihydroorotate + NAD <-> NADH + H+ + Orotate | cytosol | 1.3.1.14, 1.3.3.2 | gvg:HMPREF0421_20752 | -
(S)-dihydroorotate:quinone oxidoreductase | Chinone + S-Dihydroorotate <-> Quinol + Orotate | cytosol | 1.3.5.2 | gvh:HMPREF9231_1161 | -
CARBPSYN-RXN | H2O + 2 ATP + L-Glutamine + H2CO3 -> 2 ADP + Phosphate + L-Glutamate + 2 H+ + Carbamoylphosphate | cytosol | 6.3.5.5 | gvh:HMPREF9231_0806 or gvg:HMPREF0421_20757 or haxi:HAALTHF_04080n | -
ASPCARBTRANS-RXN | L-Aspartate + Carbamoylphosphate -> Phosphate + H+ + N-Carbamoyl-L-aspartate | cytosol | 2.1.3.2 | gvg:HMPREF0421_20748 | -
Dihydroorotase | N-Carbamoyl-L-aspartate + H+ <-> H2O + S-Dihydroorotate | cytosol | 3.5.2.3 | gvg:HMPREF0421_20749 | -
Cytidine-5'-Monophosphate Phosphoribohydrolase | H2O + CMP <-> Cytosine + alpha-D-Ribose 5-phosphate | cytosol | 3.2.2.10 | prag:EKN56_03970 | -
P1,P4-Bis(5'-Uridyl)-Tetraphosphate Uridylohydrolase | UppppU + H2O -> UTP + H+ + UMP | cytosol | 3.6.1.17 | pas:Pars_2202 | -
CTP aminohydrolase | CTP + H2O + H+ <-> UTP + NH3 | cytosol | 3.5.4.13 | gvg:HMPREF0421_20194 | -
CTP synthase | H2O + ATP + L-Glutamine + UTP -> ADP + Phosphate + L-Glutamate + CTP + 2 H+ | cytosol | 6.3.4.2 | gvg:HMPREF0421_21084 | -
Utp:Ammonia Ligase (Adp-Forming) | ATP + NH3 + UTP -> ADP + Phosphate + CTP + 2 H+ | cytosol | 6.3.4.2 | gvg:HMPREF0421_21084 | -
ATP:pseudouridine 5'-phosphotransferase | Pseudouridine + ATP <-> Pseudouridine 5'-phosphate + ADP + H+ | cytosol | 2.7.1.83 | gvg:HMPREF0421_21148 | -
Cytidylate Kinase | ATP + CMP + H+ <-> ADP + CDP | cytosol | 2.7.4.14, 2.7.4.25 | ske:Sked_19860 | -

Genes: hadh:FRZ61_49710, gvh:HMPREF9231_1158, gvg:HMPREF0421_20624, cst:CLOST_0588, cmr:Cycma_1744, tvo:TVG1183005, gvg:HMPREF0421_20118, tsm:ASU32_13775, gvg:HMPREF0421_20750, gvh:HMPREF9231_0805, bih:BIP78_1623, gvg:HMPREF0421_20194, gvg:HMPREF0421_20809, ske:Sked_19860, gvh:HMPREF9231_0811, bla:BLA_0674, gvh:HMPREF9231_0189, gvg:HMPREF0421_21333, jpo:G7058_09485, mev:Metev_0772, gvg:HMPREF0421_20752, gvh:HMPREF9231_0806, gvg:HMPREF0421_20757, haxi:HAALTHF_04080n, psyt:DSAG12_03462, gvh:HMPREF9231_1283, gvg:HMPREF0421_20749, gvg:HMPREF0421_20089, gvg:HMPREF0421_21084, prag:EKN56_03970, pas:Pars_2202, gvg:HMPREF0421_21148, gvg:HMPREF0421_20748, gvg:HMPREF0421_20547, gvh:HMPREF9231_1161, mcu:HMPREF0573_11778